EMBL GEMs Mycoplasma columbinum ATCC 29257: Glycolysis / Gluconeogenesis
Organism: Mycoplasma columbinum ATCC 29257
12 reactions and 14 genes.
The model file names no subsystems; reactions are grouped by the subsystem or pathway that their identifiers have in BiGG, VMH, KEGG or MetaCyc, so a group may be only a fragment of its pathway.

1. Enolase (ENO), EC 4.2.1.11
   D-Glycerate 2-phosphate ⇌ H2O + Phosphoenolpyruvate  (cytosol)
   Genes: WP_029891813.1

2. Pyruvate kinase (PYK), EC 2.7.1.40
   ADP + H+ + Phosphoenolpyruvate → ATP + Pyruvate  (cytosol)
   Genes: WP_029891847.1

3. L-lactate dehydrogenase (LDH_L), EC 1.1.1.27
   L-Lactate + Nicotinamide adenine dinucleotide ⇌ H+ + Nicotinamide adenine dinucleotide - reduced + Pyruvate  (cytosol)
   Genes: WP_029892137.1

4. Pyruvate dehydrogenase (PDH), EC 2.3.1.12
   Coenzyme A + Nicotinamide adenine dinucleotide + Pyruvate → Acetyl-CoA + CO2 + Nicotinamide adenine dinucleotide - reduced  (cytosol)
   Genes: (WP_006608575.1 and WP_036445829.1 and WP_081461536.1) or (WP_006608575.1 and WP_029892067.1 and WP_036445829.1 and WP_081461536.1)

5. Glucose 6 phosphate isomerase (G6PI3), EC 5.3.1.9
   Beta D glucose 6 phosphate ⇌ D-Fructose 6-phosphate  (cytosol)

6. Glucose-6-phosphate isomerase (PGI), EC 5.3.1.9
   D-Glucose 6-phosphate ⇌ D-Fructose 6-phosphate  (cytosol)
   Genes: WP_051660721.1

7. Glucose-6-phosphate phosphatase (G6PP), EC 3.1.3.9
   D-Glucose 6-phosphate + H2O → D-Glucose + Phosphate  (cytosol)
   Genes: WP_029891992.1 or WP_029892151.1

8. Glycine-cleavage complex (GCCc), EC 1.8.1.4
   Nicotinamide adenine dinucleotide + Dihydrolipolprotein → H+ + Nicotinamide adenine dinucleotide - reduced + Lipoylprotein  (cytosol)
   Genes: WP_036445829.1

9. Phosphoglycerate mutase (PGM), EC 5.4.2.12
   D-Glycerate 2-phosphate ⇌ 3-Phospho-D-glycerate  (cytosol)
   Genes: WP_029891792.1

10. Phosphoglycerate kinase (PGK), EC 2.7.2.3
   3-Phospho-D-glycerate + ATP ⇌ 3-Phospho-D-glyceroyl phosphate + ADP  (cytosol)
   Genes: WP_029891739.1 or WP_029891772.1

11. Glyceraldehyde-3-phosphate dehydrogenase (GAPD), EC 1.2.1.59
   Glyceraldehyde 3-phosphate + Nicotinamide adenine dinucleotide + Phosphate ⇌ 3-Phospho-D-glyceroyl phosphate + H+ + Nicotinamide adenine dinucleotide - reduced  (cytosol)
   Genes: WP_006608510.1

12. Triose-phosphate isomerase (TPI), EC 5.3.1.1
   Dihydroxyacetone phosphate ⇌ Glyceraldehyde 3-phosphate  (cytosol)
   Genes: WP_029891739.1